Terpenoid backbone biosynthesis in Pleurocapsa sp. PCC 7327
Subsystem of Path2Models BMID000000142719, a genome-scale metabolic model of Pleurocapsa sp. PCC 7327. It holds 19 reactions and 13 genes.
The model assigns no subsystems; reactions are grouped by the KEGG pathway of their KEGG reaction, so a group may be only a fragment of its pathway. Arrows are two-way because the pipeline did not curate directions.

1. Acetyl-CoA:acetyl-CoA C-acetyltransferase (MNXR341_i), EC 2.3.1.16, 2.3.1.9
   CoA + acetoacetyl-CoA(4-) ⇌ 2 acetyl-CoA(4-)  (intracellular)
   Genes: Ple7327_4011

2. 1-Deoxy-D-xylulose-5-phosphate pyruvate-lyase (carboxylating) (MNXR1819_i), EC 2.2.1.7
   H(+) + pyruvate + D-glyceraldehyde 3-phosphate ⇌ CO(2) + 1-deoxy-D-xylulose 5-phosphate(2-)  (intracellular)
   Genes: Ple7327_4267

3. 1-Deoxy-D-xylulose-5-phosphate isomeroreductase (MNXR1818_i), EC 1.1.1.267
   H(+) + NADPH + 1-deoxy-D-xylulose 5-phosphate(2-) ⇌ 2-C-methyl-D-erythritol 4-phosphate(2-) + NADP(+)  (intracellular)
   Genes: Ple7327_0247

4. CTP: 2-C-Methyl-D-erythritol 4-phosphate cytidylyltransferase (MNXR3483_i), EC 2.7.7.60
   H(+) + diphosphate(3-) + 4-CDP-2-C-methyl-D-erythritol(2-) ⇌ H(+) + 2-C-methyl-D-erythritol 4-phosphate(2-) + CTP(3-)  (intracellular)
   Genes: Ple7327_0046

5. dimethyallyl diphosphate:NADP+ oxidoreductase (MNXR57608_i), EC 1.17.1.2
   Dimethylallyl diphosphate + H2O + NADP(+) ⇌ H(+) + NADPH + 1-hydroxy-2-methyl-2-(E)-butenyl 4-diphosphate  (intracellular)
   Genes: Ple7327_0565

6. (E)-4-hydroxy-3-methylbut-2-en-1-yl-diphosphate:oxidized ferredoxin oxidoreductase (hydrating) (MNXR57061_i), EC 1.17.7.1
   H(+) + 2-C-methyl-D-erythritol 2,4-cyclic diphosphate(2-) + 2 reduced ferredoxin ⇌ 2 oxidized ferredoxin + H2O + 1-hydroxy-2-methyl-2-(E)-butenyl 4-diphosphate  (intracellular)
   Genes: Ple7327_0946

7. R08210 (MNXR55241_i), EC 1.17.1.2
   Dimethylallyl diphosphate + H2O + NAD(+) ⇌ H(+) + NADH(2-) + 1-hydroxy-2-methyl-2-(E)-butenyl 4-diphosphate  (intracellular)
   Genes: Ple7327_0565

8. isopentenyl-diphosphate:NAD(P)+ oxidoreductase (MNXR57060_i), EC 1.17.1.2
   H2O + NADP(+) + Isopentenyl diphosphate ⇌ H(+) + NADPH + 1-hydroxy-2-methyl-2-(E)-butenyl 4-diphosphate  (intracellular)
   Genes: Ple7327_0565

9. isopentenyl-diphosphate:NAD+ oxidoreductase (MNXR55660_i), EC 1.17.1.2
   H2O + NAD(+) + Isopentenyl diphosphate ⇌ H(+) + NADH(2-) + 1-hydroxy-2-methyl-2-(E)-butenyl 4-diphosphate  (intracellular)
   Genes: Ple7327_0565

10. geranylgeranyl reductase (MNXR56321_i), EC 1.3.1.83
   H(+) + Geranylgeranyl diphosphate + 3 NADPH ⇌ 3 NADP(+) + Phytyl diphosphate  (intracellular)
   Genes: Ple7327_3206

11. ATP:4-(Cytidine 5'-diphospho)-2-C-methyl-D-erythritol 2-phosphotransferase (MNXR1102_i), EC 2.7.1.148
   H(+) + 4-CDP-2-C-methyl-D-erythritol 2-phosphate + ADP ⇌ 4-CDP-2-C-methyl-D-erythritol(2-) + ATP  (intracellular)
   Genes: Ple7327_3244

12. 2-Phospho-4-(cytidine 5'-diphospho)-2-C-methyl-D-erythritol CMP-lyase (cyclizing) (MNXR3474_i), EC 4.6.1.12
   4-CDP-2-C-methyl-D-erythritol 2-phosphate ⇌ 2-C-methyl-D-erythritol 2,4-cyclic diphosphate(2-) + CMP  (intracellular)
   Genes: Ple7327_2035

13. Isopentenyl-diphosphate delta3-delta2-isomerase (MNXR55657_i), EC 5.3.3.2
   Dimethylallyl diphosphate ⇌ Isopentenyl diphosphate  (intracellular)
   Genes: Ple7327_1277

14. GPPSYN-RXN (MNXR55238_i), EC 2.5.1.1, 2.5.1.10, 2.5.1.29
   Dimethylallyl diphosphate + Isopentenyl diphosphate ⇌ Geranyl diphosphate + diphosphate(3-)  (intracellular)
   Genes: Ple7327_2939

15. Geranyl-diphosphate:isopentenyl-diphosphate geranyltrans-transferase (MNXR55607_i), EC 2.5.1.1, 2.5.1.10, 2.5.1.29
   Geranyl diphosphate + Isopentenyl diphosphate ⇌ diphosphate(3-) + Farnesyl diphosphate  (intracellular)
   Genes: Ple7327_2939

16. (2E,6E)-farnesyl-diphosphate:isopentenyl-diphosphate cistransferase (adding 8 isopentenyl units) (MNXR55990_i), EC 2.5.1.31
   Farnesyl diphosphate + 8 Isopentenyl diphosphate ⇌ 8 diphosphate(3-) + Undecaprenyl diphosphate  (intracellular)
   Genes: Ple7327_3764

17. trans,trans-Farnesyl-diphosphate:isopentenyl-diphosphate farnesyltranstransferase (MNXR55435_i), EC 2.5.1.29
   Farnesyl diphosphate + Isopentenyl diphosphate ⇌ diphosphate(3-) + Geranylgeranyl diphosphate  (intracellular)
   Genes: Ple7327_2939

18. geranylgeranyl-diphosphate:isopentenyl-diphosphate transtransferase (adding 5 isopentenyl units) (MNXR57408_i), EC 2.5.1.85
   H(+) + Geranylgeranyl diphosphate + 5 Isopentenyl diphosphate ⇌ 5 diphosphate(3-) + Solanesyl diphosphate  (intracellular)
   Genes: Ple7327_0833

19. geranyl-diphosphate:isopentenyl-diphosphate transtransferase (adding 7 isopentenyl units) (MNXR57407_i), EC 2.5.1.84
   H(+) + Geranyl diphosphate + 7 Isopentenyl diphosphate ⇌ 7 diphosphate(3-) + Solanesyl diphosphate  (intracellular)
   Genes: Ple7327_0833